One subsystem of modelKMX_BGL (edkerk/pcSecYeastSpecies), a genome-scale metabolic model of an organism or community that the file does not name: 21465 reactions and 269 genes (part 36 of 97).
The model file names no subsystems; reactions are grouped by the subsystem or pathway that their identifiers have in BiGG, VMH, KEGG or MetaCyc, so a group may be only a fragment of its pathway.

5358. r_0122_2_complex_formation
   KLMA 30013 folding [mitochondrion] => r 0122 2 complex [cytoplasm]

5359. r_0123_3_complex_formation
   KLMA 50301 folding [mitochondrion] => r 0123 3 complex [cytoplasm]

5360. r_0123_4_complex_formation
   KLMA 60482 folding [mitochondrion] => r 0123 4 complex [cytoplasm]

5361. r_0125_complex_formation
   KLMA 60335 folding [mitochondrion] => r 0125 complex [cytoplasm]

5362. r_0126_complex_formation
   KLMA 60335 folding [mitochondrion] => r 0126 complex [cytoplasm]

5363. r_0127_complex_formation
   KLMA 60335 folding [mitochondrion] => r 0127 complex [cytoplasm]

5364. r_0129_complex_formation
   KLMA 60243 folding [peroxisome] => r 0129 complex [cytoplasm]

5365. r_0130_fwd_complex_formation
   KLMA 30243 folding [mitochondrion] => r 0130 fwd complex [cytoplasm]

5366. r_0130_rvs_complex_formation
   KLMA 30243 folding [mitochondrion] => r 0130 rvs complex [cytoplasm]

5367. r_0132_fwd_complex_formation
   KLMA 60462 folding [mitochondrion] => r 0132 fwd complex [cytoplasm]

5368. r_0132_rvs_complex_formation
   KLMA 60462 folding [mitochondrion] => r 0132 rvs complex [cytoplasm]

5369. r_0134_1_complex_formation
   KLMA 60401 folding [peroxisome] => r 0134 1 complex [cytoplasm]

5370. r_0136_2_fwd_complex_formation
   KLMA 70429 folding [mitochondrion] => r 0136 2 fwd complex [cytoplasm]

5371. r_0136_2_rvs_complex_formation
   KLMA 70429 folding [mitochondrion] => r 0136 2 rvs complex [cytoplasm]

5372. r_0138_1_fwd_complex_formation
   KLMA 20105 folding [mitochondrion] => r 0138 1 fwd complex [cytoplasm]

5373. r_0138_1_rvs_complex_formation
   KLMA 20105 folding [mitochondrion] => r 0138 1 rvs complex [cytoplasm]

5374. r_0138_2_fwd_complex_formation
   KLMA 70444 folding [mitochondrion] => r 0138 2 fwd complex [cytoplasm]

5375. r_0138_2_rvs_complex_formation
   KLMA 70444 folding [mitochondrion] => r 0138 2 rvs complex [cytoplasm]

5376. r_0140_complex_formation
   KLMA 70443 folding [mitochondrion] => r 0140 complex [cytoplasm]

5377. r_0141_1_fwd_complex_formation
   KLMA 10153 folding [mitochondrion] => r 0141 1 fwd complex [cytoplasm]

5378. r_0141_1_rvs_complex_formation
   KLMA 10153 folding [mitochondrion] => r 0141 1 rvs complex [cytoplasm]

5379. r_0141_2_fwd_complex_formation
   KLMA 30312 folding [mitochondrion] => r 0141 2 fwd complex [cytoplasm]

5380. r_0141_2_rvs_complex_formation
   KLMA 30312 folding [mitochondrion] => r 0141 2 rvs complex [cytoplasm]

5381. r_0144_1_complex_formation
   KLMA 30105 folding [mitochondrion] => r 0144 1 complex [cytoplasm]

5382. r_0144_2_complex_formation
   KLMA 30148 folding [mitochondrion] => r 0144 2 complex [cytoplasm]

5383. r_0145_complex_formation
   KLMA 30105 folding [mitochondrion] + KLMA 30148 folding [mitochondrion] => r 0145 complex [cytoplasm]

5384. r_0147_1_complex_formation
   KLMA_30028_folding [endoplasmic reticulum] => r 0147 1 complex [cytoplasm]

5385. r_0150_1_complex_formation
   KLMA_30028_folding [endoplasmic reticulum] => r 0150 1 complex [cytoplasm]

5386. r_0153_3_complex_formation
   KLMA_60281_folding [endoplasmic reticulum] => r 0153 3 complex [cytoplasm]

5387. r_0163_1_complex_formation
   KLMA 60401 folding [peroxisome] => r 0163 1 complex [cytoplasm]

5388. r_0167_2_fwd_complex_formation
   KLMA 40624 folding [mitochondrion] => r 0167 2 fwd complex [cytoplasm]

5389. r_0167_2_rvs_complex_formation
   KLMA 40624 folding [mitochondrion] => r 0167 2 rvs complex [cytoplasm]

5390. r_0168_2_fwd_complex_formation
   KLMA 40624 folding [mitochondrion] => r 0168 2 fwd complex [cytoplasm]

5391. r_0168_2_rvs_complex_formation
   KLMA 40624 folding [mitochondrion] => r 0168 2 rvs complex [cytoplasm]

5392. r_0169_1_complex_formation
   KLMA 50231 folding [mitochondrion] => r 0169 1 complex [cytoplasm]

5393. r_0169_2_complex_formation
   KLMA 50333 folding [mitochondrion] => r 0169 2 complex [cytoplasm]

5394. r_0170_1_complex_formation
   KLMA 50231 folding [mitochondrion] => r 0170 1 complex [cytoplasm]

5395. r_0170_2_complex_formation
   KLMA 50333 folding [mitochondrion] => r 0170 2 complex [cytoplasm]

5396. r_0171_fwd_complex_formation
   KLMA 30325 folding [peroxisome] => r 0171 fwd complex [cytoplasm]

5397. r_0171_rvs_complex_formation
   KLMA 30325 folding [peroxisome] => r 0171 rvs complex [cytoplasm]

5398. r_0175_11_complex_formation
   KLMA_70307_folding [mitochondrial membrane] => r 0175 11 complex [cytoplasm]

5399. r_0175_4_complex_formation
   KLMA 80159 folding [mitochondrion] => r 0175 4 complex [cytoplasm]

5400. r_0179_2_complex_formation
   KLMA 20263 folding [peroxisome] => r 0179 2 complex [cytoplasm]

5401. r_0180_2_complex_formation
   KLMA 20263 folding [peroxisome] => r 0180 2 complex [cytoplasm]

5402. r_0182_fwd_complex_formation
   KLMA_30107_folding [endoplasmic reticulum] => r 0182 fwd complex [cytoplasm]

5403. r_0182_rvs_complex_formation
   KLMA_30107_folding [endoplasmic reticulum] => r 0182 rvs complex [cytoplasm]

5404. r_0183_1_fwd_complex_formation
   KLMA 70426 folding [peroxisome] => r 0183 1 fwd complex [cytoplasm]

5405. r_0183_1_rvs_complex_formation
   KLMA 70426 folding [peroxisome] => r 0183 1 rvs complex [cytoplasm]

5406. r_0184_fwd_complex_formation
   KLMA 70426 folding [peroxisome] => r 0184 fwd complex [cytoplasm]

5407. r_0184_rvs_complex_formation
   KLMA 70426 folding [peroxisome] => r 0184 rvs complex [cytoplasm]

5408. r_0185_2_complex_formation
   KLMA 20263 folding [peroxisome] => r 0185 2 complex [cytoplasm]

5409. r_0186_2_complex_formation
   KLMA 20263 folding [peroxisome] => r 0186 2 complex [cytoplasm]

5410. r_0187_2_complex_formation
   KLMA 20263 folding [peroxisome] => r 0187 2 complex [cytoplasm]

5411. r_0188_2_complex_formation
   KLMA 20263 folding [peroxisome] => r 0188 2 complex [cytoplasm]

5412. r_0189_2_complex_formation
   KLMA 20263 folding [peroxisome] => r 0189 2 complex [cytoplasm]

5413. r_0198_complex_formation
   KLMA 70184 folding [mitochondrion] => r 0198 complex [cytoplasm]

5414. r_0199_complex_formation
   KLMA 70184 folding [mitochondrion] => r 0199 complex [cytoplasm]

5415. r_0208_fwd_complex_formation
   KLMA 60271 folding [mitochondrion] => r 0208 fwd complex [cytoplasm]

5416. r_0208_rvs_complex_formation
   KLMA 60271 folding [mitochondrion] => r 0208 rvs complex [cytoplasm]

5417. r_0209_fwd_complex_formation
   KLMA 60271 folding [mitochondrion] => r 0209 fwd complex [cytoplasm]

5418. r_0209_rvs_complex_formation
   KLMA 60271 folding [mitochondrion] => r 0209 rvs complex [cytoplasm]

5419. r_0227_fwd_complex_formation
   KLMA 60271 folding [mitochondrion] => r 0227 fwd complex [cytoplasm]

5420. r_0227_rvs_complex_formation
   KLMA 60271 folding [mitochondrion] => r 0227 rvs complex [cytoplasm]

5421. r_0228_fwd_complex_formation
   KLMA 60271 folding [mitochondrion] => r 0228 fwd complex [cytoplasm]

5422. r_0228_rvs_complex_formation
   KLMA 60271 folding [mitochondrion] => r 0228 rvs complex [cytoplasm]

5423. r_0229_1_complex_formation
   KLMA 70184 folding [mitochondrion] => r 0229 1 complex [cytoplasm]

5424. r_0230_1_complex_formation
   KLMA 70184 folding [mitochondrion] => r 0230 1 complex [cytoplasm]

5425. r_0236_fwd_complex_formation
   KLMA 60271 folding [mitochondrion] => r 0236 fwd complex [cytoplasm]

5426. r_0236_rvs_complex_formation
   KLMA 60271 folding [mitochondrion] => r 0236 rvs complex [cytoplasm]

5427. r_0237_fwd_complex_formation
   KLMA 60271 folding [mitochondrion] => r 0237 fwd complex [cytoplasm]

5428. r_0237_rvs_complex_formation
   KLMA 60271 folding [mitochondrion] => r 0237 rvs complex [cytoplasm]

5429. r_0238_1_complex_formation
   KLMA 70184 folding [mitochondrion] => r 0238 1 complex [cytoplasm]

5430. r_0241_fwd_complex_formation
   KLMA 60271 folding [mitochondrion] => r 0241 fwd complex [cytoplasm]

5431. r_0241_rvs_complex_formation
   KLMA 60271 folding [mitochondrion] => r 0241 rvs complex [cytoplasm]

5432. r_0242_fwd_complex_formation
   KLMA 60271 folding [mitochondrion] => r 0242 fwd complex [cytoplasm]

5433. r_0242_rvs_complex_formation
   KLMA 60271 folding [mitochondrion] => r 0242 rvs complex [cytoplasm]

5434. r_0243_1_complex_formation
   KLMA 70184 folding [mitochondrion] => r 0243 1 complex [cytoplasm]

5435. r_0246_fwd_complex_formation
   KLMA 60271 folding [mitochondrion] => r 0246 fwd complex [cytoplasm]

5436. r_0246_rvs_complex_formation
   KLMA 60271 folding [mitochondrion] => r 0246 rvs complex [cytoplasm]

5437. r_0247_fwd_complex_formation
   KLMA 60271 folding [mitochondrion] => r 0247 fwd complex [cytoplasm]

5438. r_0247_rvs_complex_formation
   KLMA 60271 folding [mitochondrion] => r 0247 rvs complex [cytoplasm]

5439. r_0248_1_complex_formation
   KLMA 70184 folding [mitochondrion] => r 0248 1 complex [cytoplasm]

5440. r_0253_fwd_complex_formation
   KLMA 60271 folding [mitochondrion] => r 0253 fwd complex [cytoplasm]

5441. r_0253_rvs_complex_formation
   KLMA 60271 folding [mitochondrion] => r 0253 rvs complex [cytoplasm]

5442. r_0254_fwd_complex_formation
   KLMA 60271 folding [mitochondrion] => r 0254 fwd complex [cytoplasm]

5443. r_0254_rvs_complex_formation
   KLMA 60271 folding [mitochondrion] => r 0254 rvs complex [cytoplasm]

5444. r_0255_1_complex_formation
   KLMA 70184 folding [mitochondrion] => r 0255 1 complex [cytoplasm]

5445. r_0258_fwd_complex_formation
   KLMA 60271 folding [mitochondrion] => r 0258 fwd complex [cytoplasm]

5446. r_0258_rvs_complex_formation
   KLMA 60271 folding [mitochondrion] => r 0258 rvs complex [cytoplasm]

5447. r_0259_fwd_complex_formation
   KLMA 60271 folding [mitochondrion] => r 0259 fwd complex [cytoplasm]

5448. r_0259_rvs_complex_formation
   KLMA 60271 folding [mitochondrion] => r 0259 rvs complex [cytoplasm]

5449. r_0260_1_complex_formation
   KLMA 70184 folding [mitochondrion] => r 0260 1 complex [cytoplasm]

5450. r_0273_fwd_complex_formation
   KLMA 60271 folding [mitochondrion] => r 0273 fwd complex [cytoplasm]

5451. r_0273_rvs_complex_formation
   KLMA 60271 folding [mitochondrion] => r 0273 rvs complex [cytoplasm]

5452. r_0274_fwd_complex_formation
   KLMA 60271 folding [mitochondrion] => r 0274 fwd complex [cytoplasm]

5453. r_0274_rvs_complex_formation
   KLMA 60271 folding [mitochondrion] => r 0274 rvs complex [cytoplasm]

5454. r_0275_complex_formation
   KLMA 60086 folding [peroxisome] => r 0275 complex [cytoplasm]

5455. r_0278_fwd_complex_formation
   KLMA 70426 folding [peroxisome] => r 0278 fwd complex [cytoplasm]

5456. r_0278_rvs_complex_formation
   KLMA 70426 folding [peroxisome] => r 0278 rvs complex [cytoplasm]

5457. r_0279_fwd_complex_formation
   KLMA 70426 folding [peroxisome] => r 0279 fwd complex [cytoplasm]

5458. r_0279_rvs_complex_formation
   KLMA 70426 folding [peroxisome] => r 0279 rvs complex [cytoplasm]

5459. r_0280_1_fwd_complex_formation
   KLMA 70426 folding [peroxisome] => r 0280 1 fwd complex [cytoplasm]

5460. r_0280_1_rvs_complex_formation
   KLMA 70426 folding [peroxisome] => r 0280 1 rvs complex [cytoplasm]

5461. r_0281_1_fwd_complex_formation
   KLMA 70426 folding [peroxisome] => r 0281 1 fwd complex [cytoplasm]

5462. r_0281_1_rvs_complex_formation
   KLMA 70426 folding [peroxisome] => r 0281 1 rvs complex [cytoplasm]

5463. r_0282_fwd_complex_formation
   KLMA 70426 folding [peroxisome] => r 0282 fwd complex [cytoplasm]

5464. r_0282_rvs_complex_formation
   KLMA 70426 folding [peroxisome] => r 0282 rvs complex [cytoplasm]

5465. r_0283_fwd_complex_formation
   KLMA 70426 folding [peroxisome] => r 0283 fwd complex [cytoplasm]

5466. r_0283_rvs_complex_formation
   KLMA 70426 folding [peroxisome] => r 0283 rvs complex [cytoplasm]

5467. r_0284_1_fwd_complex_formation
   KLMA 70426 folding [peroxisome] => r 0284 1 fwd complex [cytoplasm]

5468. r_0284_1_rvs_complex_formation
   KLMA 70426 folding [peroxisome] => r 0284 1 rvs complex [cytoplasm]

5469. r_0285_fwd_complex_formation
   KLMA 70426 folding [peroxisome] => r 0285 fwd complex [cytoplasm]

5470. r_0285_rvs_complex_formation
   KLMA 70426 folding [peroxisome] => r 0285 rvs complex [cytoplasm]

5471. r_0286_fwd_complex_formation
   KLMA 70426 folding [peroxisome] => r 0286 fwd complex [cytoplasm]

5472. r_0286_rvs_complex_formation
   KLMA 70426 folding [peroxisome] => r 0286 rvs complex [cytoplasm]

5473. r_0287_1_fwd_complex_formation
   KLMA 70426 folding [peroxisome] => r 0287 1 fwd complex [cytoplasm]

5474. r_0287_1_rvs_complex_formation
   KLMA 70426 folding [peroxisome] => r 0287 1 rvs complex [cytoplasm]

5475. r_0288_1_fwd_complex_formation
   KLMA 70426 folding [peroxisome] => r 0288 1 fwd complex [cytoplasm]

5476. r_0288_1_rvs_complex_formation
   KLMA 70426 folding [peroxisome] => r 0288 1 rvs complex [cytoplasm]

5477. r_0289_1_fwd_complex_formation
   KLMA 70426 folding [peroxisome] => r 0289 1 fwd complex [cytoplasm]

5478. r_0289_1_rvs_complex_formation
   KLMA 70426 folding [peroxisome] => r 0289 1 rvs complex [cytoplasm]

5479. r_0290_1_fwd_complex_formation
   KLMA 70426 folding [peroxisome] => r 0290 1 fwd complex [cytoplasm]

5480. r_0290_1_rvs_complex_formation
   KLMA 70426 folding [peroxisome] => r 0290 1 rvs complex [cytoplasm]

5481. r_0291_fwd_complex_formation
   KLMA 70426 folding [peroxisome] => r 0291 fwd complex [cytoplasm]

5482. r_0291_rvs_complex_formation
   KLMA 70426 folding [peroxisome] => r 0291 rvs complex [cytoplasm]

5483. r_0292_fwd_complex_formation
   KLMA 70426 folding [peroxisome] => r 0292 fwd complex [cytoplasm]

5484. r_0292_rvs_complex_formation
   KLMA 70426 folding [peroxisome] => r 0292 rvs complex [cytoplasm]

5485. r_0293_1_fwd_complex_formation
   KLMA 70426 folding [peroxisome] => r 0293 1 fwd complex [cytoplasm]

5486. r_0293_1_rvs_complex_formation
   KLMA 70426 folding [peroxisome] => r 0293 1 rvs complex [cytoplasm]

5487. r_0294_1_fwd_complex_formation
   KLMA 70426 folding [peroxisome] => r 0294 1 fwd complex [cytoplasm]

5488. r_0294_1_rvs_complex_formation
   KLMA 70426 folding [peroxisome] => r 0294 1 rvs complex [cytoplasm]

5489. r_0295_fwd_complex_formation
   KLMA 70426 folding [peroxisome] => r 0295 fwd complex [cytoplasm]

5490. r_0295_rvs_complex_formation
   KLMA 70426 folding [peroxisome] => r 0295 rvs complex [cytoplasm]

5491. r_0296_fwd_complex_formation
   KLMA 70426 folding [peroxisome] => r 0296 fwd complex [cytoplasm]

5492. r_0296_rvs_complex_formation
   KLMA 70426 folding [peroxisome] => r 0296 rvs complex [cytoplasm]

5493. r_0297_1_fwd_complex_formation
   KLMA 70426 folding [peroxisome] => r 0297 1 fwd complex [cytoplasm]

5494. r_0297_1_rvs_complex_formation
   KLMA 70426 folding [peroxisome] => r 0297 1 rvs complex [cytoplasm]

5495. r_0298_1_fwd_complex_formation
   KLMA 70426 folding [peroxisome] => r 0298 1 fwd complex [cytoplasm]

5496. r_0298_1_rvs_complex_formation
   KLMA 70426 folding [peroxisome] => r 0298 1 rvs complex [cytoplasm]

5497. r_0299_fwd_complex_formation
   KLMA 70426 folding [peroxisome] => r 0299 fwd complex [cytoplasm]

5498. r_0299_rvs_complex_formation
   KLMA 70426 folding [peroxisome] => r 0299 rvs complex [cytoplasm]

5499. r_0300_fwd_complex_formation
   KLMA 70426 folding [peroxisome] => r 0300 fwd complex [cytoplasm]

5500. r_0300_rvs_complex_formation
   KLMA 70426 folding [peroxisome] => r 0300 rvs complex [cytoplasm]

5501. r_0301_fwd_complex_formation
   KLMA 60271 folding [mitochondrion] => r 0301 fwd complex [cytoplasm]

5502. r_0301_rvs_complex_formation
   KLMA 60271 folding [mitochondrion] => r 0301 rvs complex [cytoplasm]

5503. r_0302_fwd_complex_formation
   KLMA 60271 folding [mitochondrion] => r 0302 fwd complex [cytoplasm]

5504. r_0302_rvs_complex_formation
   KLMA 60271 folding [mitochondrion] => r 0302 rvs complex [cytoplasm]

5505. r_0303_fwd_complex_formation
   KLMA 60271 folding [mitochondrion] => r 0303 fwd complex [cytoplasm]

5506. r_0303_rvs_complex_formation
   KLMA 60271 folding [mitochondrion] => r 0303 rvs complex [cytoplasm]

5507. r_0304_fwd_complex_formation
   KLMA 60271 folding [mitochondrion] => r 0304 fwd complex [cytoplasm]

5508. r_0304_rvs_complex_formation
   KLMA 60271 folding [mitochondrion] => r 0304 rvs complex [cytoplasm]

5509. r_0305_fwd_complex_formation
   KLMA 60271 folding [mitochondrion] => r 0305 fwd complex [cytoplasm]

5510. r_0305_rvs_complex_formation
   KLMA 60271 folding [mitochondrion] => r 0305 rvs complex [cytoplasm]

5511. r_0306_fwd_complex_formation
   KLMA 60271 folding [mitochondrion] => r 0306 fwd complex [cytoplasm]

5512. r_0306_rvs_complex_formation
   KLMA 60271 folding [mitochondrion] => r 0306 rvs complex [cytoplasm]

5513. r_0307_fwd_complex_formation
   KLMA 60271 folding [mitochondrion] => r 0307 fwd complex [cytoplasm]

5514. r_0307_rvs_complex_formation
   KLMA 60271 folding [mitochondrion] => r 0307 rvs complex [cytoplasm]

5515. r_0308_fwd_complex_formation
   KLMA 60271 folding [mitochondrion] => r 0308 fwd complex [cytoplasm]

5516. r_0308_rvs_complex_formation
   KLMA 60271 folding [mitochondrion] => r 0308 rvs complex [cytoplasm]

5517. r_0309_fwd_complex_formation
   KLMA 60271 folding [mitochondrion] => r 0309 fwd complex [cytoplasm]

5518. r_0309_rvs_complex_formation
   KLMA 60271 folding [mitochondrion] => r 0309 rvs complex [cytoplasm]

5519. r_0310_fwd_complex_formation
   KLMA 60271 folding [mitochondrion] => r 0310 fwd complex [cytoplasm]

5520. r_0310_rvs_complex_formation
   KLMA 60271 folding [mitochondrion] => r 0310 rvs complex [cytoplasm]

5521. r_0313_complex_formation
   KLMA_20722_folding [endoplasmic reticulum] => r 0313 complex [cytoplasm]

5522. r_0314_complex_formation
   KLMA_30221_folding [endoplasmic reticulum] => r 0314 complex [cytoplasm]

5523. r_0315_complex_formation
   KLMA_20722_folding [endoplasmic reticulum] => r 0315 complex [cytoplasm]

5524. r_0320_complex_formation
   KLMA_20551_folding [endoplasmic reticulum] => r 0320 complex [cytoplasm]

5525. r_0325_complex_formation
   KLMA_20308_folding [endoplasmic reticulum] => r 0325 complex [cytoplasm]

5526. r_0326_complex_formation
   KLMA_60417_folding [endoplasmic reticulum] => r 0326 complex [cytoplasm]

5527. r_0327_complex_formation
   KLMA_50284_folding [endoplasmic reticulum] => r 0327 complex [cytoplasm]

5528. r_0331_1_fwd_complex_formation
   KLMA 70426 folding [peroxisome] => r 0331 1 fwd complex [cytoplasm]

5529. r_0331_1_rvs_complex_formation
   KLMA 70426 folding [peroxisome] => r 0331 1 rvs complex [cytoplasm]

5530. r_0332_fwd_complex_formation
   KLMA 70426 folding [peroxisome] => r 0332 fwd complex [cytoplasm]

5531. r_0332_rvs_complex_formation
   KLMA 70426 folding [peroxisome] => r 0332 rvs complex [cytoplasm]

5532. r_0337_complex_formation
   KLMA_60455_folding [endoplasmic reticulum] => r 0337 complex [cytoplasm]

5533. r_0338_complex_formation
   KLMA_60455_folding [endoplasmic reticulum] => r 0338 complex [cytoplasm]

5534. r_0339_complex_formation
   KLMA_60455_folding [endoplasmic reticulum] => r 0339 complex [cytoplasm]

5535. r_0342_1_complex_formation
   KLMA_30247_folding [endoplasmic reticulum] => r 0342 1 complex [cytoplasm]

5536. r_0342_2_complex_formation
   KLMA_30327_folding [endoplasmic reticulum] => r 0342 2 complex [cytoplasm]

5537. r_0345_4_complex_formation
   KLMA 20158 folding [mitochondrion] => r 0345 4 complex [cytoplasm]

5538. r_0349_1_complex_formation
   KLMA_30505_folding [endoplasmic reticulum] => r 0349 1 complex [cytoplasm]

5539. r_0349_4_complex_formation
   KLMA_60426_folding [endoplasmic reticulum] => r 0349 4 complex [cytoplasm]

5540. r_0349_5_complex_formation
   KLMA 10741 folding [nucleus] => r 0349 5 complex [cytoplasm]

5541. r_0349_7_complex_formation
   KLMA_10508_folding [endoplasmic reticulum] => r 0349 7 complex [cytoplasm]

5542. r_0351_1_complex_formation
   KLMA_30505_folding [endoplasmic reticulum] => r 0351 1 complex [cytoplasm]

5543. r_0351_4_complex_formation
   KLMA_60426_folding [endoplasmic reticulum] => r 0351 4 complex [cytoplasm]

5544. r_0351_5_complex_formation
   KLMA 10741 folding [nucleus] => r 0351 5 complex [cytoplasm]

5545. r_0351_7_complex_formation
   KLMA_10508_folding [endoplasmic reticulum] => r 0351 7 complex [cytoplasm]

5546. r_0356_complex_formation
   KLMA 30722 folding [mitochondrion] => r 0356 complex [cytoplasm]

5547. r_0357_1_complex_formation
   KLMA_30247_folding [endoplasmic reticulum] => r 0357 1 complex [cytoplasm]

5548. r_0357_2_complex_formation
   KLMA_30327_folding [endoplasmic reticulum] => r 0357 2 complex [cytoplasm]

5549. r_0359_2_complex_formation
   KLMA_40537_folding [endoplasmic reticulum] => r 0359 2 complex [cytoplasm]

5550. r_0361_2_complex_formation
   KLMA 70286 folding [mitochondrion] => r 0361 2 complex [cytoplasm]

5551. r_0363_complex_formation
   KLMA_60263_folding [endoplasmic reticulum] => r 0363 complex [cytoplasm]

5552. r_0365_2_fwd_complex_formation
   KLMA_40537_folding [endoplasmic reticulum] => r 0365 2 fwd complex [cytoplasm]

5553. r_0365_2_rvs_complex_formation
   KLMA_40537_folding [endoplasmic reticulum] => r 0365 2 rvs complex [cytoplasm]

5554. r_0368_complex_formation
   KLMA 10439 folding [mitochondrion] => r 0368 complex [cytoplasm]

5555. r_0369_complex_formation
   KLMA 60090 folding [nucleus] => r 0369 complex [cytoplasm]

5556. r_0370_complex_formation
   KLMA 60091 folding [mitochondrion] => r 0370 complex [cytoplasm]

5557. r_0376_complex_formation
   KLMA_60263_folding [endoplasmic reticulum] => r 0376 complex [cytoplasm]

5558. r_0378_complex_formation
   KLMA_60542_folding [endoplasmic reticulum] => r 0378 complex [cytoplasm]

5559. r_0382_2_complex_formation
   KLMA 70286 folding [mitochondrion] => r 0382 2 complex [cytoplasm]

5560. r_0384_2_fwd_complex_formation
   KLMA 70286 folding [mitochondrion] => r 0384 2 fwd complex [cytoplasm]

5561. r_0384_2_rvs_complex_formation
   KLMA 70286 folding [mitochondrion] => r 0384 2 rvs complex [cytoplasm]

5562. r_0385_2_fwd_complex_formation
   KLMA 70286 folding [mitochondrion] => r 0385 2 fwd complex [cytoplasm]

5563. r_0385_2_rvs_complex_formation
   KLMA 70286 folding [mitochondrion] => r 0385 2 rvs complex [cytoplasm]

5564. r_0386_fwd_complex_formation
   KLMA 30089 folding [mitochondrion] => r 0386 fwd complex [cytoplasm]

5565. r_0386_rvs_complex_formation
   KLMA 30089 folding [mitochondrion] => r 0386 rvs complex [cytoplasm]

5566. r_0387_complex_formation
   KLMA_40266_folding [endoplasmic reticulum] => r 0387 complex [cytoplasm]

5567. r_0388_complex_formation
   KLMA_40266_folding [endoplasmic reticulum] => r 0388 complex [cytoplasm]

5568. r_0389_fwd_complex_formation
   KLMA_20319_folding [endoplasmic reticulum] => r 0389 fwd complex [cytoplasm]

5569. r_0389_rvs_complex_formation
   KLMA_20319_folding [endoplasmic reticulum] => r 0389 rvs complex [cytoplasm]

5570. r_0390_fwd_complex_formation
   KLMA_60263_folding [endoplasmic reticulum] => r 0390 fwd complex [cytoplasm]

5571. r_0390_rvs_complex_formation
   KLMA_60263_folding [endoplasmic reticulum] => r 0390 rvs complex [cytoplasm]

5572. r_0391_fwd_complex_formation
   KLMA_60263_folding [endoplasmic reticulum] => r 0391 fwd complex [cytoplasm]

5573. r_0391_rvs_complex_formation
   KLMA_60263_folding [endoplasmic reticulum] => r 0391 rvs complex [cytoplasm]

5574. r_0393_1_complex_formation
   KLMA_10498_folding [endoplasmic reticulum] => r 0393 1 complex [cytoplasm]

5575. r_0393_2_complex_formation
   KLMA_10599_folding [endoplasmic reticulum] => r 0393 2 complex [cytoplasm]

5576. r_0395_complex_formation
   KLMA_20600_folding [endoplasmic reticulum] => r 0395 complex [cytoplasm]

5577. r_0401_complex_formation
   KLMA_30426_folding [endoplasmic reticulum] => r 0401 complex [cytoplasm]

5578. r_0404_2_complex_formation
   KLMA_10342_folding [endoplasmic reticulum] => r 0404 2 complex [cytoplasm]

5579. r_0407_complex_formation
   KLMA_30430_folding [endoplasmic reticulum] => r 0407 complex [cytoplasm]

5580. r_0408_complex_formation
   KLMA_30430_folding [endoplasmic reticulum] => r 0408 complex [cytoplasm]

5581. r_0416_fwd_complex_formation
   KLMA 70426 folding [peroxisome] => r 0416 fwd complex [cytoplasm]

5582. r_0416_rvs_complex_formation
   KLMA 70426 folding [peroxisome] => r 0416 rvs complex [cytoplasm]

5583. r_0417_1_fwd_complex_formation
   KLMA 70426 folding [peroxisome] => r 0417 1 fwd complex [cytoplasm]

5584. r_0417_1_rvs_complex_formation
   KLMA 70426 folding [peroxisome] => r 0417 1 rvs complex [cytoplasm]

5585. r_0418_fwd_complex_formation
   KLMA 70426 folding [peroxisome] => r 0418 fwd complex [cytoplasm]

5586. r_0418_rvs_complex_formation
   KLMA 70426 folding [peroxisome] => r 0418 rvs complex [cytoplasm]

5587. r_0419_1_fwd_complex_formation
   KLMA 70426 folding [peroxisome] => r 0419 1 fwd complex [cytoplasm]

5588. r_0419_1_rvs_complex_formation
   KLMA 70426 folding [peroxisome] => r 0419 1 rvs complex [cytoplasm]

5589. r_0420_fwd_complex_formation
   KLMA 70426 folding [peroxisome] => r 0420 fwd complex [cytoplasm]

5590. r_0420_rvs_complex_formation
   KLMA 70426 folding [peroxisome] => r 0420 rvs complex [cytoplasm]

5591. r_0421_1_fwd_complex_formation
   KLMA 70426 folding [peroxisome] => r 0421 1 fwd complex [cytoplasm]

5592. r_0421_1_rvs_complex_formation
   KLMA 70426 folding [peroxisome] => r 0421 1 rvs complex [cytoplasm]

5593. r_0427_fwd_complex_formation
   KLMA 20263 folding [peroxisome] => r 0427 fwd complex [cytoplasm]

5594. r_0427_rvs_complex_formation
   KLMA 20263 folding [peroxisome] => r 0427 rvs complex [cytoplasm]

5595. r_0428_fwd_complex_formation
   KLMA 20263 folding [peroxisome] => r 0428 fwd complex [cytoplasm]

5596. r_0428_rvs_complex_formation
   KLMA 20263 folding [peroxisome] => r 0428 rvs complex [cytoplasm]

5597. r_0429_fwd_complex_formation
   KLMA 60086 folding [peroxisome] => r 0429 fwd complex [cytoplasm]

5598. r_0429_rvs_complex_formation
   KLMA 60086 folding [peroxisome] => r 0429 rvs complex [cytoplasm]

5599. r_0430_fwd_complex_formation
   KLMA 60086 folding [peroxisome] => r 0430 fwd complex [cytoplasm]

5600. r_0430_rvs_complex_formation
   KLMA 60086 folding [peroxisome] => r 0430 rvs complex [cytoplasm]

5601. r_0431_fwd_complex_formation
   KLMA 60086 folding [peroxisome] => r 0431 fwd complex [cytoplasm]

5602. r_0431_rvs_complex_formation
   KLMA 60086 folding [peroxisome] => r 0431 rvs complex [cytoplasm]

5603. r_0432_complex_formation
   KLMA 60086 folding [peroxisome] => r 0432 complex [cytoplasm]

5604. r_0433_fwd_complex_formation
   KLMA 60086 folding [peroxisome] => r 0433 fwd complex [cytoplasm]

5605. r_0433_rvs_complex_formation
   KLMA 60086 folding [peroxisome] => r 0433 rvs complex [cytoplasm]

5606. r_0434_fwd_complex_formation
   KLMA 60086 folding [peroxisome] => r 0434 fwd complex [cytoplasm]

5607. r_0434_rvs_complex_formation
   KLMA 60086 folding [peroxisome] => r 0434 rvs complex [cytoplasm]

5608. r_0435_fwd_complex_formation
   KLMA 60086 folding [peroxisome] => r 0435 fwd complex [cytoplasm]

5609. r_0435_rvs_complex_formation
   KLMA 60086 folding [peroxisome] => r 0435 rvs complex [cytoplasm]

5610. r_0436_fwd_complex_formation
   KLMA 60086 folding [peroxisome] => r 0436 fwd complex [cytoplasm]

5611. r_0436_rvs_complex_formation
   KLMA 60086 folding [peroxisome] => r 0436 rvs complex [cytoplasm]

5612. r_0437_fwd_complex_formation
   KLMA 60086 folding [peroxisome] => r 0437 fwd complex [cytoplasm]

5613. r_0437_rvs_complex_formation
   KLMA 60086 folding [peroxisome] => r 0437 rvs complex [cytoplasm]

5614. r_0438_fwd_complex_formation
   KLMA 60086 folding [peroxisome] => r 0438 fwd complex [cytoplasm]

5615. r_0438_rvs_complex_formation
   KLMA 60086 folding [peroxisome] => r 0438 rvs complex [cytoplasm]

5616. r_0440_1_complex_formation
   KLMA 30300 folding [nucleus] => r 0440 1 complex [cytoplasm]

5617. r_0440_2_complex_formation
   KLMA 20408 folding [nucleus] => r 0440 2 complex [cytoplasm]

5618. r_0440_3_complex_formation
   KLMA 60284 folding [nucleus] => r 0440 3 complex [cytoplasm]

5619. r_0440_4_complex_formation
   KLMA 10772 folding [nucleus] => r 0440 4 complex [cytoplasm]

5620. r_0440_6_complex_formation
   KLMA 50295 folding [nucleus] => r 0440 6 complex [cytoplasm]

5621. r_0440_7_complex_formation
   KLMA 50381 folding[Golgi] [Golgi] => r 0440 7 complex [cytoplasm]

5622. r_0441_1_complex_formation
   KLMA 10772 folding [nucleus] => r 0441 1 complex [cytoplasm]

5623. r_0444_complex_formation
   KLMA 50381 folding[Golgi] [Golgi] => r 0444 complex [cytoplasm]

5624. r_0446_2_complex_formation
   KLMA 30292 folding [mitochondrion] => r 0446 2 complex [cytoplasm]

5625. r_0448_2_complex_formation
   KLMA 30679 folding [mitochondrion] => r 0448 2 complex [cytoplasm]

5626. r_0452_1_complex_formation
   KLMA 30281 folding[Golgi] [Golgi] => r 0452 1 complex [cytoplasm]

5627. r_0452_2_complex_formation
   KLMA 50381 folding[Golgi] [Golgi] => r 0452 2 complex [cytoplasm]

5628. r_0455_2_complex_formation
   KLMA_10794_folding [mitochondrial membrane] => r 0455 2 complex [cytoplasm]

5629. r_0455_4_complex_formation
   KLMA_10222_folding [mitochondrial membrane] => r 0455 4 complex [cytoplasm]

5630. r_0455_5_complex_formation
   KLMA 20808 folding [mitochondrion] => r 0455 5 complex [cytoplasm]

5631. r_0455_9_complex_formation
   KLMA 50381 folding[Golgi] [Golgi] => r 0455 9 complex [cytoplasm]

5632. r_0456_1_complex_formation
   KLMA 30281 folding[Golgi] [Golgi] => r 0456 1 complex [cytoplasm]

5633. r_0456_3_complex_formation
   KLMA 50381 folding[Golgi] [Golgi] => r 0456 3 complex [cytoplasm]

5634. r_0463_complex_formation
   KLMA 50381 folding[Golgi] [Golgi] => r 0463 complex [cytoplasm]

5635. r_0464_1_complex_formation
   KLMA 30281 folding[Golgi] [Golgi] => r 0464 1 complex [cytoplasm]

5636. r_0464_3_complex_formation
   KLMA 50381 folding[Golgi] [Golgi] => r 0464 3 complex [cytoplasm]

5637. r_0465_1_complex_formation
   KLMA 30281 folding[Golgi] [Golgi] => r 0465 1 complex [cytoplasm]

5638. r_0465_2_complex_formation
   KLMA 50381 folding[Golgi] [Golgi] => r 0465 2 complex [cytoplasm]

5639. r_0466_complex_formation
   KLMA 80296 folding [mitochondrion] => r 0466 complex [cytoplasm]

5640. r_0469_2_complex_formation
   KLMA 30679 folding [mitochondrion] => r 0469 2 complex [cytoplasm]

5641. r_0474_2_complex_formation
   KLMA 30679 folding [mitochondrion] => r 0474 2 complex [cytoplasm]

5642. r_0480_2_fwd_complex_formation
   KLMA 30292 folding [mitochondrion] => r 0480 2 fwd complex [cytoplasm]

5643. r_0480_2_rvs_complex_formation
   KLMA 30292 folding [mitochondrion] => r 0480 2 rvs complex [cytoplasm]

5644. r_0485_1_complex_formation
   KLMA 30281 folding[Golgi] [Golgi] => r 0485 1 complex [cytoplasm]

5645. r_0485_3_complex_formation
   KLMA 50381 folding[Golgi] [Golgi] => r 0485 3 complex [cytoplasm]

5646. r_0487_2_complex_formation
   KLMA 30679 folding [mitochondrion] => r 0487 2 complex [cytoplasm]

5647. r_0491_2_complex_formation
   KLMA 30679 folding [mitochondrion] => r 0491 2 complex [cytoplasm]

5648. r_0492_complex_formation
   KLMA 20057 folding [peroxisome] => r 0492 complex [cytoplasm]

5649. r_0500_2_complex_formation
   KLMA 30679 folding [mitochondrion] => r 0500 2 complex [cytoplasm]

5650. r_0501_1_complex_formation
   KLMA 30281 folding[Golgi] [Golgi] => r 0501 1 complex [cytoplasm]

5651. r_0501_3_complex_formation
   KLMA 50381 folding[Golgi] [Golgi] => r 0501 3 complex [cytoplasm]

5652. r_0503_complex_formation
   KLMA 40488 folding [mitochondrion] => r 0503 complex [cytoplasm]

5653. r_0504_1_complex_formation
   KLMA 30281 folding[Golgi] [Golgi] => r 0504 1 complex [cytoplasm]

5654. r_0504_3_complex_formation
   KLMA 50381 folding[Golgi] [Golgi] => r 0504 3 complex [cytoplasm]

5655. r_0518_1_complex_formation
   KLMA 30281 folding[Golgi] [Golgi] => r 0518 1 complex [cytoplasm]

5656. r_0518_2_complex_formation
   KLMA 50381 folding[Golgi] [Golgi] => r 0518 2 complex [cytoplasm]

5657. r_0523_complex_formation
   KLMA 50381 folding[Golgi] [Golgi] => r 0523 complex [cytoplasm]

5658. r_0525_2_complex_formation
   KLMA 30679 folding [mitochondrion] => r 0525 2 complex [cytoplasm]

5659. r_0527_complex_formation
   KLMA 50381 folding[Golgi] [Golgi] => r 0527 complex [cytoplasm]

5660. r_0530_complex_formation
   KLMA 50381 folding[Golgi] [Golgi] => r 0530 complex [cytoplasm]

5661. r_0535_1_complex_formation
   KLMA 30281 folding[Golgi] [Golgi] => r 0535 1 complex [cytoplasm]

5662. r_0535_3_complex_formation
   KLMA 50381 folding[Golgi] [Golgi] => r 0535 3 complex [cytoplasm]

5663. r_0537_2_complex_formation
   KLMA 30679 folding [mitochondrion] => r 0537 2 complex [cytoplasm]

5664. r_0549_2_complex_formation
   KLMA 30679 folding [mitochondrion] => r 0549 2 complex [cytoplasm]

5665. r_0551_2_complex_formation
   KLMA 30679 folding [mitochondrion] => r 0551 2 complex [cytoplasm]

5666. r_0565_complex_formation
   KLMA 50381 folding[Golgi] [Golgi] => r 0565 complex [cytoplasm]

5667. r_0569_complex_formation
   KLMA 50381 folding[Golgi] [Golgi] => r 0569 complex [cytoplasm]

5668. r_0575_2_complex_formation
   KLMA 30679 folding [mitochondrion] => r 0575 2 complex [cytoplasm]

5669. r_0583_fwd_complex_formation
   KLMA 70448 folding [nucleus] => r 0583 fwd complex [cytoplasm]

5670. r_0583_rvs_complex_formation
   KLMA 70448 folding [nucleus] => r 0583 rvs complex [cytoplasm]

5671. r_0584_fwd_complex_formation
   KLMA 40139 folding [mitochondrion] => r 0584 fwd complex [cytoplasm]

5672. r_0584_rvs_complex_formation
   KLMA 40139 folding [mitochondrion] => r 0584 rvs complex [cytoplasm]

5673. r_0591_2_fwd_complex_formation
   KLMA 40083 folding [peroxisome] => r 0591 2 fwd complex [cytoplasm]

5674. r_0591_2_rvs_complex_formation
   KLMA 40083 folding [peroxisome] => r 0591 2 rvs complex [cytoplasm]

5675. r_0592_2_fwd_complex_formation
   KLMA 40083 folding [peroxisome] => r 0592 2 fwd complex [cytoplasm]

5676. r_0592_2_rvs_complex_formation
   KLMA 40083 folding [peroxisome] => r 0592 2 rvs complex [cytoplasm]

5677. r_0597_complex_formation
   KLMA 30424 folding [mitochondrion] => r 0597 complex [cytoplasm]

5678. r_0598_complex_formation
   KLMA 30424 folding [mitochondrion] => r 0598 complex [cytoplasm]

5679. r_0605_1_fwd_complex_formation
   KLMA 80395 folding [mitochondrion] => r 0605 1 fwd complex [cytoplasm]

5680. r_0605_1_rvs_complex_formation
   KLMA 80395 folding [mitochondrion] => r 0605 1 rvs complex [cytoplasm]

5681. r_0609_2_fwd_complex_formation
   KLMA 50297 folding [mitochondrion] => r 0609 2 fwd complex [cytoplasm]

5682. r_0609_2_rvs_complex_formation
   KLMA 50297 folding [mitochondrion] => r 0609 2 rvs complex [cytoplasm]

5683. r_0610_1_complex_formation
   KLMA 10437 folding [peroxisome] => r 0610 1 complex [cytoplasm]

5684. r_0610_2_complex_formation
   KLMA 20774 folding [peroxisome] => r 0610 2 complex [cytoplasm]

5685. r_0610_3_complex_formation
   KLMA 30640 folding [peroxisome] => r 0610 3 complex [cytoplasm]

5686. r_0615_complex_formation
   KLMA 30530 folding [mitochondrion] => r 0615 complex [cytoplasm]

5687. r_0616_1_fwd_complex_formation
   KLMA 50050 folding [mitochondrion] => r 0616 1 fwd complex [cytoplasm]

5688. r_0616_1_rvs_complex_formation
   KLMA 50050 folding [mitochondrion] => r 0616 1 rvs complex [cytoplasm]

5689. r_0617_1_fwd_complex_formation
   KLMA 50050 folding [mitochondrion] => r 0617 1 fwd complex [cytoplasm]

5690. r_0617_1_rvs_complex_formation
   KLMA 50050 folding [mitochondrion] => r 0617 1 rvs complex [cytoplasm]

5691. r_0618_complex_formation
   KLMA 50297 folding [mitochondrion] => r 0618 complex [cytoplasm]

5692. r_0619_complex_formation
   KLMA 50297 folding [mitochondrion] => r 0619 complex [cytoplasm]

5693. r_0636_complex_formation
   KLMA 50333 folding [mitochondrion] => r 0636 complex [cytoplasm]

5694. r_0637_complex_formation
   KLMA 50231 folding [mitochondrion] => r 0637 complex [cytoplasm]

5695. r_0640_4_fwd_complex_formation
   KLMA 20158 folding [mitochondrion] => r 0640 4 fwd complex [cytoplasm]

5696. r_0640_4_rvs_complex_formation
   KLMA 20158 folding [mitochondrion] => r 0640 4 rvs complex [cytoplasm]

5697. r_0640_5_fwd_complex_formation
   KLMA 20005 folding [mitochondrion] => r 0640 5 fwd complex [cytoplasm]

5698. r_0640_5_rvs_complex_formation
   KLMA 20005 folding [mitochondrion] => r 0640 5 rvs complex [cytoplasm]

5699. r_0640_7_fwd_complex_formation
   KLMA 40624 folding [mitochondrion] => r 0640 7 fwd complex [cytoplasm]

5700. r_0640_7_rvs_complex_formation
   KLMA 40624 folding [mitochondrion] => r 0640 7 rvs complex [cytoplasm]

5701. r_0641_4_fwd_complex_formation
   KLMA 20158 folding [mitochondrion] => r 0641 4 fwd complex [cytoplasm]

5702. r_0641_4_rvs_complex_formation
   KLMA 20158 folding [mitochondrion] => r 0641 4 rvs complex [cytoplasm]

5703. r_0641_5_fwd_complex_formation
   KLMA 20005 folding [mitochondrion] => r 0641 5 fwd complex [cytoplasm]

5704. r_0641_5_rvs_complex_formation
   KLMA 20005 folding [mitochondrion] => r 0641 5 rvs complex [cytoplasm]

5705. r_0641_7_fwd_complex_formation
   KLMA 40624 folding [mitochondrion] => r 0641 7 fwd complex [cytoplasm]

5706. r_0641_7_rvs_complex_formation
   KLMA 40624 folding [mitochondrion] => r 0641 7 rvs complex [cytoplasm]

5707. r_0649_3_fwd_complex_formation
   KLMA 30325 folding [peroxisome] => r 0649 3 fwd complex [cytoplasm]

5708. r_0649_3_rvs_complex_formation
   KLMA 30325 folding [peroxisome] => r 0649 3 rvs complex [cytoplasm]

5709. r_0650_2_fwd_complex_formation
   KLMA 40083 folding [peroxisome] => r 0650 2 fwd complex [cytoplasm]

5710. r_0650_2_rvs_complex_formation
   KLMA 40083 folding [peroxisome] => r 0650 2 rvs complex [cytoplasm]

5711. r_0651_2_fwd_complex_formation
   KLMA 40083 folding [peroxisome] => r 0651 2 fwd complex [cytoplasm]

5712. r_0651_2_rvs_complex_formation
   KLMA 40083 folding [peroxisome] => r 0651 2 rvs complex [cytoplasm]

5713. r_0652_1_complex_formation
   KLMA 40047 folding [mitochondrion] => r 0652 1 complex [cytoplasm]

5714. r_0654_complex_formation
   KLMA 30325 folding [peroxisome] => r 0654 complex [cytoplasm]

5715. r_0658_2_complex_formation
   KLMA 40238 folding [mitochondrion] => r 0658 2 complex [cytoplasm]

Subsystem: Transport